Others in Escherichia coli O104 H4 str 11 4632 C1
Subsystem of AGORA2 Escherichia coli O104 H4 str 11 4632 C1, a genome-scale metabolic model of Escherichia coli O104 H4 str 11 4632 C1, version 2.01. It holds 6 reactions and 8 genes.

- L-Carnitinyl-CoA ⇌ crotonobetainyl-CoA + H2O in the cytosol. Carnityl-CoA dehydratse (EC 4.2.1.149), encoded by WP_000004397.1 or EUKG_RS17015.
- 2,3-Dihydroxybenzoate + ATP + H+ → (2,3-Dihydroxybenzoyl)adenylate + Diphosphate in the cytosol. 2,3-dihydroxybenzoate adenylate synthase (EC 2.7.7.58), encoded by EUKG_RS14340.
- L-Arginyl-Protein + H2O + H+ ⇌ Ammonium + Protein L-citrulline in the cytosol. Protein arginine iminohydrolase, encoded by EUKG_RS14675.
- NADP+ + Protein dithiol ⇌ H+ + NADPH + Protein disulfide in the cytosol. NADPH protein-disulfide oxidoreductase, encoded by EUKG_RS18505.
- ATP + Dephospho-CoA + H+ ⇌ Adenine + 2-(5-triphosphoribosyl)-3-dephospho-CoA in the cytosol. triphosphoribosyl-dephospho-CoA synthase, encoded by EUKG_RS03095 or WP_001386982.1.
- H2O + Peptide-L-methionine + Oxidized thioredoxin ⇌ Peptide-L-methionine (R)-S-oxide + Reduced thioredoxin in the cytosol. Peptide-methionine thioredoxin-disulfide S-oxidoreductase, encoded by EUKG_RS07100.

Genes: WP_000004397.1, EUKG_RS17015, EUKG_RS14340, EUKG_RS14675, EUKG_RS18505, EUKG_RS03095, WP_001386982.1, EUKG_RS07100